Gemmata_massiliana (AuReMe/HoloInteract): reductive TCA cycle I
Organism: Gemmata massiliana
6 reactions and 10 genes.

- (S)-malate <-> fumarate + H2O in the cytosol. class II fumarate hydratase, encoded by SOIL9_RS32585.
- a menaquinol + fumarate <-> a menaquinone + succinate in the cytosol. succinate dehydrogenase/fumarate reductase iron-sulfur subunit, encoded by (SOIL9_RS27805) or (SOIL9_RS11480) or (SOIL9_RS27555) or (SOIL9_RS27800).
- succinate + CoA + ATP <-> succinyl-CoA + ADP + phosphate in the cytosol. ADP-forming succinate--CoA ligase subunit beta, encoded by (SOIL9_RS01310) or (SOIL9_RS01325).
- D-threo-isocitrate + NADP+ <-> 2-oxoglutarate + CO2 + NADPH in the cytosol. NADP-dependent isocitrate dehydrogenase, encoded by SOIL9_RS37865.
- (S)-malate + NAD+ <-> oxaloacetate + NADH + H+ in the cytosol. malate dehydrogenase, encoded by SOIL9_RS28820.
- pyruvate + hydrogencarbonate + ATP -> H+ + oxaloacetate + ADP + phosphate in the cytosol. pyruvate carboxylase, encoded by SOIL9_RS20825.

Genes: SOIL9_RS32585, SOIL9_RS37865, SOIL9_RS28820, SOIL9_RS20825, SOIL9_RS27805, SOIL9_RS11480, SOIL9_RS27555, SOIL9_RS27800, SOIL9_RS01310, SOIL9_RS01325